Caccosoma_faecigallinarum_corn_gapFilled_adapted (ParkinsonLab/Chicken_microbiome): adenosine nucleotides degradation II
Organism: an organism or community that the file does not name
13 reactions and 2 genes.

reaction | equation | compartment | EC | gene rule | PMID
Adenosine aminohydrolase | H2O + H+ + Adenosine => NH3 + Inosine | cytosol | 3.5.4.4 | - | -
inosine:phosphate alpha-D-ribosyltransferase | Phosphate + Inosine <=> Ribose 1-phosphate + HYXN | cytosol | 2.4.2.1 | k141_161_36099_36797 | -
Deoxyinosine:orthophosphate ribosyltransferase | Phosphate + Deoxyinosine <=> deoxyribose-1-phosphate + HYXN | cytosol | 2.4.2.2, 2.4.2.4 | k141_161_36099_36797 or k141_215_21885_23042 | -
Deoxyguanosine:orthophosphate ribosyltransferase | Phosphate + Deoxyguanosine <=> Guanine + deoxyribose-1-phosphate | cytosol | 2.4.2.2, 2.4.2.4 | k141_161_36099_36797 or k141_215_21885_23042 | -
guanosine:phosphate alpha-D-ribosyltransferase | Phosphate + Guanosine <=> Ribose 1-phosphate + Guanine | cytosol | 2.4.2.1 | k141_161_36099_36797 | -
Adenosine:phosphate alpha-D-ribosyltransferase | Phosphate + Adenosine <=> Adenine + Ribose 1-phosphate | cytosol | 2.4.2.1 | k141_161_36099_36797 | -
Deoxyadenosine:orthophosphate ribosyltransferase | Phosphate + Deoxyadenosine <=> Adenine + deoxyribose-1-phosphate | cytosol | 2.4.2.1 | k141_161_36099_36797 | -
deoxyuridine:orthophosphate 2-deoxy-D-ribosyltransferase | Phosphate + Deoxyuridine <=> Uracil + deoxyribose-1-phosphate | cytosol | 2.4.2.2, 2.4.2.4 | k141_161_36099_36797 or k141_215_21885_23042 | -
purine-nucleoside:phosphate ribosyltransferase | Phosphate + Nebularine <=> Ribose 1-phosphate + Purine | cytosol | 2.4.2.1 | k141_161_36099_36797 | -
N-Ribosylnicotinamide:orthophosphate ribosyltransferase | Phosphate + N-Ribosylnicotinamide => H+ + Ribose 1-phosphate + Nicotinamide | cytosol | 2.4.2.1 | k141_161_36099_36797 | -
Nicotinate D-ribonucleoside:orthophosphate ribosyltransferase | Phosphate + Nicotinate D-ribonucleoside => H+ + Ribose 1-phosphate + Niacin | cytosol | 2.4.2.1 | k141_161_36099_36797 | -
Xanthosine:orthophosphate ribosyltransferase | Phosphate + Xanthosine => Ribose 1-phosphate + XAN | cytosol | 2.4.2.1 | k141_161_36099_36797 | -
Deoxyadenosine aminohydrolase | H2O + H+ + Deoxyadenosine => NH3 + Deoxyinosine | cytosol | 3.5.4.4 | - | -